One subsystem of 140.36 (emmamglass/PATHGENN), a genome-scale metabolic model of Borrelia hermsii: 9 reactions and 11 genes.
The model file names no subsystems; reactions are grouped by the subsystem or pathway that their identifiers have in BiGG, VMH, KEGG or MetaCyc, so a group may be only a fragment of its pathway.
The model names genes by KEGG entries, such as pcay:FRD00_24375. These are probably homologs, not this organism's own genes.

reaction | equation | compartment | EC | gene rule | PMID
D-Allose-6-Phosphate Aldose-Ketose-Isomerase | D-Allose 6-phosphate <=> Allulose 6-phosphate | cytosol | 5.3.1.- | pcay:FRD00_24375 | -
Protein-N(pai)-phosphohistidine:sugar N(pai)-phosphotransferase | D-Mannitol + Protein N-pros-phosphohistidine <=> Protein histidine + 1-O-phosphonato-D-mannitol | cytosol | 2.7.1.69 | dat:HRM2_08670 | -
Protein-N(pai)-phosphohistidine:sugar N(pai)-phosphotransferase | D-Fructose + Protein N-pros-phosphohistidine <=> D-fructose-1-phosphate + Protein histidine | cytosol | 2.7.1.69 | bhd:BHYOB78_10980 or bhr:BH0408 or bhr:BH0629 | -
D-Fructose 1-phosphate D-glyceraldehyde-3-phosphate-lyase | D-fructose-1-phosphate <=> D-Glyceraldehyde + Glycerone-phosphate | cytosol | 4.1.2.13 | bhr:BH0445 | -
Fructose-1-Phosphate Kinase | ATP + D-fructose-1-phosphate <=> ADP + H+ + D-fructose-1,6-bisphosphate | cytosol | 2.7.1.56 | bhr:BH0630 | -
D-Mannose 6-phosphate 1,6-phosphomutase | D-Mannose1-phosphate <=> D-mannose-6-phosphate | cytosol | 5.4.2.8 | bhi:L283_04225 | -
D-mannose-6-phosphate aldose-ketose-isomerase | D-mannose-6-phosphate <=> 6-O-phosphonato-beta-D-fructofuranose | cytosol | 5.3.1.8 | bhr:BH0407 | -
Diphosphate:Beta-D-Fructose-6-Phosphate 1-Phosphotransferase | PPi + 6-O-phosphonato-beta-D-fructofuranose <=> Phosphate + H+ + 1,6-di-O-phosphonato-beta-D-fructofuranose | cytosol | 2.7.1.90 | bhr:BH0020 | -
Mannose-1-Phosphate Guanylyltransferase | GTP + D-Mannose1-phosphate => GDP-mannose + PPi | cytosol | 2.7.7.13 | ful:C4N20_04100 | -

Subsystem: Fructose and mannose metabolism